Pentose phosphate pathway in Clostridium sp. 26_22
Subsystem of 1896978.0 (lanl/friendlyNets), a genome-scale metabolic model of Clostridium sp. 26_22. It holds 5 reactions and 4 genes.
The model file names no subsystems; reactions are grouped by the subsystem or pathway that their identifiers have in BiGG, VMH, KEGG or MetaCyc, so a group may be only a fragment of its pathway.

reaction | equation | compartment | EC | gene rule | PMID
sedoheptulose-7-phosphate:D-glyceraldehyde-3-phosphate glyceronetransferase | D-fructose-6-phosphate + D-Erythrose4-phosphate => Glyceraldehyde3-phosphate + Sedoheptulose7-phosphate | cytosol | 2.2.1.2 | - | -
Sedoheptulose-7-phosphate:D-glyceraldehyde-3-phosphate glycolaldehyde transferase | Sedoheptulose7-phosphate + Glyceraldehyde3-phosphate <=> ribose-5-phosphate + D-Xylulose5-phosphate | cytosol | 2.2.1.1 | OKZ75163.1 or OKZ73733.1 | -
D-ribose-5-phosphate aldose-ketose-isomerase | ribose-5-phosphate <=> D-Ribulose5-phosphate | cytosol | 5.3.1.6 | OKZ75261.1 | -
D-Ribulose-5-phosphate 3-epimerase | D-Ribulose5-phosphate <=> D-Xylulose5-phosphate | cytosol | 5.1.3.1 | OKZ75180.1 | -
ATP:D-ribose-5-phosphate diphosphotransferase | ATP + ribose-5-phosphate => PRPP + AMP + H+ | cytosol | 2.7.6.1 | - | -

Genes: OKZ75261.1, OKZ75180.1, OKZ75163.1, OKZ73733.1